One subsystem of SRR9206447.asm1 (Gibbons-Lab/2021_microbiome_course_data), a genome-scale metabolic model of an organism or community that the file does not name: 3 reactions and 2 genes.
The model file names no subsystems; reactions are grouped by the subsystem or pathway that their identifiers have in BiGG, VMH, KEGG or MetaCyc, so a group may be only a fragment of its pathway.

- (S)-3-Methyl-2-oxopentanoate + L-Glutamate <=> 2-Oxoglutarate + L-Isoleucine in the cytosol. Branched-chain-amino-acid transaminase, encoded by k141_17_58.
- (S)-3-Methyl-2-oxopentanoate + Coenzyme A + 4 H+ + Nicotinamide adenine dinucleotide => CO2 + 2-methylbutanoyl-CoA + Nicotinamide adenine dinucleotide - reduced in the cytosol. OIVD2E, no gene assigned.
- 3-Methyl-2-oxobutanoate + Coenzyme A + Oxidized ferredoxin => CO2 + Reduced ferredoxin + H+ + Isobutyryl-CoA in the cytosol. VOR2bE, encoded by k141_20_49.

Genes: k141_17_58, k141_20_49

Subsystem: Stickland Reaction